A KEGG organism pathway
Organism: Azospirillum humicireducens (Prokaryotes > Bacteria > Alphaproteobacteria > Azospirillum) (part 3 of 3)
The steps and any description are KEGG's general ones. This genome's genes are matched to them by orthology.

Further reactions
- D-Fructose 1-phosphate <=> Glycerone phosphate. D-Fructose 1-phosphate <=> Glycerone phosphate + D-Glyceraldehyde (R02568, EC 4.1.2.13). Catalysed by fructose-bisphosphate aldolase, class II: A6A40_28775.
- alpha-D-Glucose <=> beta-D-Glucose (R01602, EC 5.1.3.3). Catalysed by aldose 1-epimerase: A6A40_04880, A6A40_14195, A6A40_20705.
- beta-D-Glucose <=> beta-D-Glucose 6-phosphate. ATP + beta-D-Glucose <=> ADP + beta-D-Glucose 6-phosphate (R01600, EC 2.7.1.2). Catalysed by glucokinase: A6A40_00645.
- alpha-D-Glucose <=> alpha-D-Glucose 6-phosphate. ATP + alpha-D-Glucose <=> ADP + alpha-D-Glucose 6-phosphate (R01786, EC 2.7.1.2). Catalysed by glucokinase: A6A40_00645.
- Butanal <=> Butanoyl-CoA. Butanal + CoA + NAD+ <=> Butanoyl-CoA + NADH + H+ (R01172, EC 1.2.1.10). Catalysed by acetaldehyde dehydrogenase / alcohol dehydrogenase: A6A40_21860.
- Butanoyl-CoA <=> Crotonoyl-CoA. Butanoyl-CoA + FAD <=> FADH2 + Crotonoyl-CoA (R01175, EC 1.3.8.1). Catalysed by butyryl-CoA dehydrogenase: A6A40_19740.
- Benzoyl phosphate <=> Benzoate. Benzoyl phosphate + H2O <=> Benzoate + Orthophosphate (R01421, EC 3.6.1.7). Catalysed by acylphosphatase: A6A40_01215.
- D-Glucuronate <=> D-Fructuronate (R01482, EC 5.3.1.12). Catalysed by glucuronate isomerase: A6A40_24850.
- Pyridoxamine <=> Pyridoxal. Pyridoxamine + H2O + Oxygen <=> Pyridoxal + Ammonia + Hydrogen peroxide (R01710, EC 1.4.3.5). Catalysed by pyridoxamine 5'-phosphate oxidase: pdxH (A6A40_03485).
- Pyridoxine <=> Pyridoxal. Pyridoxine + Oxygen <=> Pyridoxal + Hydrogen peroxide (R01711, EC 1.4.3.5). Catalysed by pyridoxamine 5'-phosphate oxidase: pdxH.
- L-Homoserine <=> O-Phospho-L-homoserine. ATP + L-Homoserine <=> ADP + O-Phospho-L-homoserine (R01771, EC 2.7.1.39). Catalysed by homoserine kinase type II: A6A40_05365.
- O-Phospho-L-homoserine <=> L-Threonine. O-Phospho-L-homoserine + H2O <=> L-Threonine + Orthophosphate (R01466, EC 4.2.3.1). Catalysed by threonine synthase: A6A40_03270.
- L-Threonine <=> Glycine. L-Threonine <=> Glycine + Acetaldehyde (R00751, EC 4.1.2.48). Catalysed by threonine aldolase: A6A40_25750.
- L-Homoserine <=> L-Aspartate 4-semialdehyde. L-Homoserine + NAD+ <=> L-Aspartate 4-semialdehyde + NADH + H+ (R01773, EC 1.1.1.3). Catalysed by homoserine dehydrogenase: A6A40_06580.
- L-Homoserine <=> L-Aspartate 4-semialdehyde. L-Homoserine + NADP+ <=> L-Aspartate 4-semialdehyde + NADPH + H+ (R01775, EC 1.1.1.3). Catalysed by homoserine dehydrogenase: A6A40_06580.
- L-Homoserine <=> O-Succinyl-L-homoserine. Succinyl-CoA + L-Homoserine <=> CoA + O-Succinyl-L-homoserine (R01777, EC 2.3.1.46). Catalysed by homoserine O-acetyltransferase/O-succinyltransferase: A6A40_20140, A6A40_21360.
- (S)-Lactate <=> Pyruvate. (S)-Lactate + NAD+ <=> Pyruvate + NADH + H+ (R00703, EC 1.1.1.27). Catalysed by L-lactate dehydrogenase: A6A40_11610.
- L-Rhamnonate <=> 2-Dehydro-3-deoxy-L-rhamnonate. L-Rhamnonate <=> 2-Dehydro-3-deoxy-L-rhamnonate + H2O (R03774, EC 4.2.1.90). Catalysed by L-rhamnonate dehydratase: A6A40_15815.
- 2,4-Diketo-3-deoxy-L-fuconate <=> (S)-Lactate. 2,4-Diketo-3-deoxy-L-fuconate + H2O <=> (S)-Lactate + Pyruvate (R10691, EC 3.7.1.26). Catalysed by 2,4-didehydro-3-deoxy-L-rhamnonate hydrolase: A6A40_13230.
- D-Mannonate <=> D-Fructuronate. D-Mannonate + NAD+ <=> D-Fructuronate + NADH + H+ (R02454, EC 1.1.1.57). Catalysed by fructuronate reductase: A6A40_13160, A6A40_16740.
- Trimethylamine N-oxide <=> Trimethylamine. Trimethylamine + 2 Ferricytochrome c + H2O <=> Trimethylamine N-oxide + 2 Ferrocytochrome c + 2 H+ (R02560, EC 1.7.2.3). Catalysed by trimethylamine-N-oxide reductase (cytochrome c): A6A40_19010.
- N-Succinyl-LL-2,6-diaminoheptanedioate <=> LL-2,6-Diaminoheptanedioate. N-Succinyl-LL-2,6-diaminoheptanedioate + H2O <=> Succinate + LL-2,6-Diaminoheptanedioate (R02734, EC 3.5.1.18). Catalysed by succinyl-diaminopimelate desuccinylase: A6A40_01470, A6A40_13820.
- LL-2,6-Diaminoheptanedioate <=> meso-2,6-Diaminoheptanedioate (R02735, EC 5.1.1.7). Catalysed by diaminopimelate epimerase: A6A40_02960.
- meso-2,6-Diaminoheptanedioate <=> L-Lysine. meso-2,6-Diaminoheptanedioate <=> L-Lysine + CO2 (R00451, EC 4.1.1.20). Catalysed by diaminopimelate decarboxylase: lysA (A6A40_26500).
- Vanillate <=> 3,4-Dihydroxybenzoate. Vanillate + Oxygen + NADH + H+ <=> 3,4-Dihydroxybenzoate + NAD+ + H2O + Formaldehyde (R05274, EC 1.14.13.82). Catalysed by vanillate monooxygenase: A6A40_22885; vanillate monooxygenase ferredoxin subunit: A6A40_22895.
- L-Fuculose 1-phosphate <=> (S)-Lactaldehyde + Glycerone phosphate. L-Fuculose 1-phosphate <=> Glycerone phosphate + (S)-Lactaldehyde (R02262, EC 4.1.2.17). Catalysed by L-fuculose-phosphate aldolase: A6A40_02715.
- D-Fructose <=> D-Fructose 1-phosphate. Protein N(pi)-phospho-L-histidine + D-Fructose <=> Protein histidine + D-Fructose 1-phosphate (R03232, EC 2.7.1.202). Catalysed by fructose PTS system EIIBC or EIIC component: A6A40_28560.
- 2-Carboxy-2,5-dihydro-5-oxofuran-2-acetate <=> 3-Carboxy-cis,cis-muconate (R03307, EC 5.5.1.2). Catalysed by 3-carboxy-cis,cis-muconate cycloisomerase: A6A40_25675.
- 2-Carboxy-2,5-dihydro-5-oxofuran-2-acetate <=> 2-Oxo-2,3-dihydrofuran-5-acetate. 2-Carboxy-2,5-dihydro-5-oxofuran-2-acetate <=> 2-Oxo-2,3-dihydrofuran-5-acetate + CO2 (R03470, EC 4.1.1.44). Catalysed by 4-carboxymuconolactone decarboxylase: pcaC (A6A40_25670).
- D-Allose 6-phosphate <=> D-Allulose 6-phosphate (R09030, EC 5.3.1.6). Catalysed by ribose 5-phosphate isomerase B: rpiB.
- 3-Hydroxy-3-(4-methylpent-3-en-1-yl)glutaryl-CoA <=> 7-Methyl-3-oxo-6-octenoyl-CoA. 3-Hydroxy-3-(4-methylpent-3-en-1-yl)glutaryl-CoA <=> 7-Methyl-3-oxo-6-octenoyl-CoA + Acetate (R08090, EC 4.1.3.4). Catalysed by hydroxymethylglutaryl-CoA lyase: A6A40_19760.
- 7-Methyl-3-oxo-6-octenoyl-CoA <=> 5-Methylhex-4-enoyl-CoA + Acetyl-CoA. 7-Methyl-3-oxo-6-octenoyl-CoA + CoA <=> 5-Methylhex-4-enoyl-CoA + Acetyl-CoA (R08091, EC 2.3.1.16). Catalysed by acetyl-CoA acyltransferase: A6A40_27710.
- (2E)-5-Methylhexa-2,4-dienoyl-CoA <=> 3-Hydroxy-5-methylhex-4-enoyl-CoA. (2E)-5-Methylhexa-2,4-dienoyl-CoA + H2O <=> 3-Hydroxy-5-methylhex-4-enoyl-CoA (R08093, EC 4.2.1.17). Catalysed by enoyl-CoA hydratase: A6A40_14595.
- 5-Methyl-3-oxo-4-hexenoyl-CoA <=> 3-Methylcrotonyl-CoA. 5-Methyl-3-oxo-4-hexenoyl-CoA + CoA <=> 3-Methylcrotonyl-CoA + Acetyl-CoA (R08095, EC 2.3.1.16). Catalysed by acetyl-CoA acyltransferase: A6A40_27710.
- 2-Chloromaleylacetate <=> 2-Maleylacetate. 2-Chloromaleylacetate + NADH <=> 2-Maleylacetate + NAD+ + Cl- (R05355, EC 1.3.1.32). Catalysed by maleylacetate reductase: A6A40_29845.
- O-Phospho-L-serine <=> 3-Phosphonooxypyruvate. O-Phospho-L-serine + 2-Oxoglutarate <=> 3-Phosphonooxypyruvate + L-Glutamate (R04173, EC 2.6.1.52). Catalysed by phosphoserine aminotransferase: A6A40_29635.
- 2,3,4,5-Tetrahydrodipicolinate <=> (2S,4S)-4-Hydroxy-2,3,4,5-tetrahydrodipicolinate. 2,3,4,5-Tetrahydrodipicolinate + NAD+ + H2O <=> (2S,4S)-4-Hydroxy-2,3,4,5-tetrahydrodipicolinate + NADH + H+ (R04198, EC 1.17.1.8). Catalysed by 4-hydroxy-tetrahydrodipicolinate reductase: A6A40_25480.
- 2,3,4,5-Tetrahydrodipicolinate <=> (2S,4S)-4-Hydroxy-2,3,4,5-tetrahydrodipicolinate. 2,3,4,5-Tetrahydrodipicolinate + NADP+ + H2O <=> (2S,4S)-4-Hydroxy-2,3,4,5-tetrahydrodipicolinate + NADPH + H+ (R04199, EC 1.17.1.8). Catalysed by 4-hydroxy-tetrahydrodipicolinate reductase: A6A40_25480.
- 3-Chloro-cis,cis-muconate <=> Protoanemonin. 3-Chloro-cis,cis-muconate <=> Protoanemonin + Hydrochloric acid + CO2 (R05390, EC 5.5.1.1). Catalysed by muconate cycloisomerase: A6A40_29940.
- Protoanemonin <=> cis-Acetylacrylate. Protoanemonin + H2O <=> cis-Acetylacrylate (R05510, EC 3.1.1.45). Catalysed by carboxymethylenebutenolidase: A6A40_05735, A6A40_08470, A6A40_29545.
- 2-Bromomaleylacetate <=> 2-Maleylacetate. 2-Bromomaleylacetate + NADH + H+ <=> 2-Maleylacetate + NAD+ + Bromide (R07781, EC 1.3.1.32). Catalysed by maleylacetate reductase: A6A40_29845.
- 2,3,4,5-Tetrahydrodipicolinate <=> N-Succinyl-2-L-amino-6-oxoheptanedioate. Succinyl-CoA + 2,3,4,5-Tetrahydrodipicolinate + H2O <=> CoA + N-Succinyl-2-L-amino-6-oxoheptanedioate (R04365, EC 2.3.1.117). Catalysed by 2,3,4,5-tetrahydropyridine-2,6-dicarboxylate N-succinyltransferase: dapD (A6A40_01480).
- N-Succinyl-LL-2,6-diaminoheptanedioate <=> N-Succinyl-2-L-amino-6-oxoheptanedioate. N-Succinyl-LL-2,6-diaminoheptanedioate + 2-Oxoglutarate <=> N-Succinyl-2-L-amino-6-oxoheptanedioate + L-Glutamate (R04475, EC 2.6.1.17). Catalysed by acetylornithine/N-succinyldiaminopimelate aminotransferase: A6A40_01085; N-succinyldiaminopimelate aminotransferase: A6A40_27730.
- cis-4-Carboxymethylenebut-2-en-4-olide <=> 2-Maleylacetate. cis-4-Carboxymethylenebut-2-en-4-olide + H2O <=> 2-Maleylacetate (R03893, EC 3.1.1.45). Catalysed by carboxymethylenebutenolidase: A6A40_05735, A6A40_08470, A6A40_29545.
- Ethanol <=> Acetaldehyde. Ethanol + 2 Ferricytochrome c <=> 2 Ferrocytochrome c + Acetaldehyde + 2 H+ (R05198, EC 1.1.2.8). Catalysed by alcohol dehydrogenase (cytochrome c): A6A40_15105, A6A40_16860.
- 2-Chloroethanol <=> Chloroacetaldehyde. 2-Chloroethanol + 2 Ferricytochrome c <=> Chloroacetaldehyde + 2 Ferrocytochrome c + 2 H+ (R05285, EC 1.1.2.8). Catalysed by alcohol dehydrogenase (cytochrome c): A6A40_15105, A6A40_16860.
- Chloroacetaldehyde <=> Chloroacetic acid. Chloroacetaldehyde + NAD+ + H2O <=> Chloroacetic acid + NADH + H+ (R05286, EC 1.2.1.3). Catalysed by aldehyde dehydrogenase (NAD+): A6A40_18605, A6A40_22765.
- Chloroacetic acid <=> Glycolate. Chloroacetic acid + H2O <=> Glycolate + Hydrochloric acid (R05287, EC 3.8.1.2). Catalysed by 2-haloacid dehalogenase: A6A40_18625.
- 4-Methylmuconolactone <=> 3-Methyl-cis,cis-hexadienedioate (R05300, EC 5.5.1.1). Catalysed by muconate cycloisomerase: A6A40_29940.
- trans-3-Chloro-2-propene-1-ol <=> trans-3-Chloroallyl aldehyde. trans-3-Chloro-2-propene-1-ol + NAD+ <=> trans-3-Chloroallyl aldehyde + NADH + H+ (R05233, EC 1.1.1.1). Catalysed by alcohol dehydrogenase: A6A40_27790; S-(hydroxymethyl)glutathione dehydrogenase / alcohol dehydrogenase: A6A40_29395; acetaldehyde dehydrogenase / alcohol dehydrogenase: A6A40_21860.
- trans-3-Chloroallyl aldehyde <=> trans-3-Chloroacrylic acid. trans-3-Chloroallyl aldehyde + H2O <=> trans-3-Chloroacrylic acid + 2 H+ (R05237, EC 1.2.1.3). Catalysed by aldehyde dehydrogenase (NAD+): A6A40_18605, A6A40_22765.
- cis-3-Chloro-2-propene-1-ol <=> cis-3-Chloroallyl aldehyde. cis-3-Chloro-2-propene-1-ol + NAD+ <=> cis-3-Chloroallyl aldehyde + NADH + H+ (R05234, EC 1.1.1.1). Catalysed by alcohol dehydrogenase: A6A40_27790; S-(hydroxymethyl)glutathione dehydrogenase / alcohol dehydrogenase: A6A40_29395; acetaldehyde dehydrogenase / alcohol dehydrogenase: A6A40_21860.
- cis-3-Chloroallyl aldehyde <=> cis-3-Chloroacrylic acid. cis-3-Chloroallyl aldehyde + H2O <=> cis-3-Chloroacrylic acid + 2 H+ (R05238, EC 1.2.1.3). Catalysed by aldehyde dehydrogenase (NAD+): A6A40_18605, A6A40_22765.
- Fluorene <=> Fluoren-9-ol. Fluorene + Oxygen + NADH + H+ <=> Fluoren-9-ol + NAD+ + H2O (R05422, EC 1.14.12.12, 1.14.12.-). Catalysed by naphthalene 1,2-dioxygenase ferredoxin component: A6A40_17430.
- Fluorene <=> (+)-(3S,4R)-cis-3,4-Dihydroxy-3,4-dihydrofluorene. Fluorene + Oxygen + NADH + H+ <=> (+)-(3S,4R)-cis-3,4-Dihydroxy-3,4-dihydrofluorene + NAD+ (R05423, EC 1.14.12.12). Catalysed by naphthalene 1,2-dioxygenase ferredoxin component: A6A40_17430.
- Ethylbenzene <=> Styrene. Ethylbenzene <=> Styrene + 2 H+ (R05424, EC 1.14.12.12). Catalysed by naphthalene 1,2-dioxygenase ferredoxin component: A6A40_17430.
- Phenylacetaldehyde <=> Phenylacetic acid. Phenylacetaldehyde + NAD+ + H2O <=> Phenylacetic acid + NADH + H+ (R02536, EC 1.2.1.39). Catalysed by phenylacetaldehyde dehydrogenase: A6A40_29835.
- Ethylbenzene <=> (S)-1-Phenylethanol. Ethylbenzene + Oxygen + NADH + H+ <=> (S)-1-Phenylethanol + NAD+ + H2O (R05425, EC 1.14.12.12). Catalysed by naphthalene 1,2-dioxygenase ferredoxin component: A6A40_17430.
- Acetophenone <=> 2-Hydroxyacetophenone. 2 Acetophenone + Oxygen <=> 2 2-Hydroxyacetophenone (R05427, EC 1.14.12.12). Catalysed by naphthalene 1,2-dioxygenase ferredoxin component: A6A40_17430.
- Benzoylacetyl-CoA <=> Benzoyl-CoA. Benzoylacetyl-CoA + CoA <=> Benzoyl-CoA + Acetyl-CoA (R05506, EC 2.3.1.16). Catalysed by acetyl-CoA acyltransferase: A6A40_27710.
- (S)-1-Phenylethanol <=> Acetophenone. (S)-1-Phenylethanol + Oxygen + NADH + H+ <=> Acetophenone + NAD+ + 2 H2O (R05426, EC 1.14.12.12). Catalysed by naphthalene 1,2-dioxygenase ferredoxin component: A6A40_17430.
- 3-(3-Hydroxyphenyl)propanoic acid <=> 3-(2,3-Dihydroxyphenyl)propanoate. 3-(3-Hydroxyphenyl)propanoic acid + Oxygen + NADH + H+ <=> 3-(2,3-Dihydroxyphenyl)propanoate + H2O + NAD+ (R06786, EC 1.14.13.127). Catalysed by 3-(3-hydroxy-phenyl)propionate hydroxylase: A6A40_10210.
- Phenylpropanoate <=> cis-3-(Carboxy-ethyl)-3,5-cyclo-hexadiene-1,2-diol. Phenylpropanoate + Oxygen + NADH + H+ <=> cis-3-(Carboxy-ethyl)-3,5-cyclo-hexadiene-1,2-diol + NAD+ (R06782, EC 1.14.12.19). Catalysed by 3-phenylpropionate/trans-cinnamate dioxygenase ferredoxin reductase component: A6A40_16145, A6A40_17445.
- 4-Chlorocatechol <=> 3-Chloro-cis,cis-muconate. 4-Chlorocatechol + Oxygen <=> 3-Chloro-cis,cis-muconate (R04258, EC 1.13.11.1). Catalysed by catechol 1,2-dioxygenase: catA.
- cis-2-Chloro-4-carboxymethylenebut-2-en-1,4-olide <=> 2-Chloromaleylacetate. cis-2-Chloro-4-carboxymethylenebut-2-en-1,4-olide + H2O <=> 2-Chloromaleylacetate (R05511, EC 3.1.1.45). Catalysed by carboxymethylenebutenolidase: A6A40_05735, A6A40_08470, A6A40_29545.
- trans-4-Carboxymethylenebut-2-en-4-olide <=> 2-Maleylacetate. trans-4-Carboxymethylenebut-2-en-4-olide + H2O <=> 2-Maleylacetate (R06838, EC 3.1.1.45). Catalysed by carboxymethylenebutenolidase: A6A40_05735, A6A40_08470, A6A40_29545.
- D-Mannonate <=> 2-Dehydro-3-deoxy-D-gluconate. D-Mannonate <=> 2-Dehydro-3-deoxy-D-gluconate + H2O (R05606, EC 4.2.1.8). Catalysed by mannonate dehydratase: uxuA (A6A40_13185), uxuA (A6A40_16745), A6A40_22255, uxuA (A6A40_22825).
- Ferulate <=> Feruloyl-CoA. Ferulate + CoA + ATP <=> Feruloyl-CoA + Products of ATP breakdown (R05744, EC 6.2.1.34). Catalysed by trans-feruloyl-CoA synthase: A6A40_22870.
- N-Cyclohexylformamide <=> Cyclohexyl isocyanide. N-Cyclohexylformamide <=> Cyclohexyl isocyanide + H2O (R05771, EC 4.2.1.103). Catalysed by cyclohexyl-isocyanide hydratase: A6A40_12435.
- 2,5-Dichloro-carboxymethylenebut-2-en-4-olide <=> 2,5-Dichloro-4-oxohex-2-enedioate. 2,5-Dichloro-carboxymethylenebut-2-en-4-olide + H2O <=> 2,5-Dichloro-4-oxohex-2-enedioate (R06835, EC 3.1.1.45). Catalysed by carboxymethylenebutenolidase: A6A40_05735, A6A40_08470, A6A40_29545.
- 2,5-Dichloro-4-oxohex-2-enedioate <=> 2-Chloro-3-oxoadipate. 2,5-Dichloro-4-oxohex-2-enedioate + 2 NADH + 2 H+ <=> 2-Chloro-3-oxoadipate + Hydrochloric acid + 2 NAD+ (R06848, EC 1.3.1.32). Catalysed by maleylacetate reductase: A6A40_29845.
- 1-Methylnaphthalene <=> cis-1,2-Dihydroxy-1,2-dihydro-8-methylnaphthalene. 1-Methylnaphthalene + Oxygen + NADH + H+ <=> cis-1,2-Dihydroxy-1,2-dihydro-8-methylnaphthalene + NAD+ (R06909, EC 1.14.12.12). Catalysed by naphthalene 1,2-dioxygenase ferredoxin component: A6A40_17430.
- 1-Hydroxymethylnaphthalene <=> 1-Naphthaldehyde. 1-Hydroxymethylnaphthalene + NAD+ <=> 1-Naphthaldehyde + NADH + H+ (R06917, EC 1.1.1.1). Catalysed by alcohol dehydrogenase: A6A40_27790; S-(hydroxymethyl)glutathione dehydrogenase / alcohol dehydrogenase: A6A40_29395; acetaldehyde dehydrogenase / alcohol dehydrogenase: A6A40_21860.
- (2-Naphthyl)methanol <=> 2-Naphthaldehyde. (2-Naphthyl)methanol + NAD+ <=> 2-Naphthaldehyde + NADH + H+ (R06927, EC 1.1.1.1). Catalysed by alcohol dehydrogenase: A6A40_27790; S-(hydroxymethyl)glutathione dehydrogenase / alcohol dehydrogenase: A6A40_29395; acetaldehyde dehydrogenase / alcohol dehydrogenase: A6A40_21860.
- (2-Naphthyl)methanol <=> cis-1,2-Dihydroxy-1,2-dihydro-7-hydroxymethylnaphthalene. (2-Naphthyl)methanol + Oxygen + NADH + H+ <=> cis-1,2-Dihydroxy-1,2-dihydro-7-hydroxymethylnaphthalene + NAD+ (R06930, EC 1.14.12.12). Catalysed by naphthalene 1,2-dioxygenase ferredoxin component: A6A40_17430.
- 2-Methylnaphthalene <=> cis-1,2-Dihydroxy-1,2-dihydro-7-methylnaphthalene. 2-Methylnaphthalene + Oxygen + NADH + H+ <=> cis-1,2-Dihydroxy-1,2-dihydro-7-methylnaphthalene + NAD+ (R06937, EC 1.14.12.12). Catalysed by naphthalene 1,2-dioxygenase ferredoxin component: A6A40_17430.
- 2-Phenylacetamide <=> Phenylacetic acid. 2-Phenylacetamide + H2O <=> Phenylacetic acid + Ammonia (R02540, EC 3.5.1.4). Catalysed by amidase: A6A40_22755, A6A40_29620, A6A40_29800, A6A40_29865.
- Anthracene <=> Anthracene-cis-1,2-dihydrodiol. Anthracene + Oxygen + NADH + H+ <=> Anthracene-cis-1,2-dihydrodiol + NAD+ (R07704, EC 1.14.12.12). Catalysed by naphthalene 1,2-dioxygenase ferredoxin component: A6A40_17430.
- Nitrobenzene <=> Catechol. Nitrobenzene + Oxygen + NADH + H+ <=> Catechol + Nitrite + NAD+ (R07706, EC 1.14.12.23). Catalysed by naphthalene 1,2-dioxygenase ferredoxin component: A6A40_17430.
- 3-Hydroxy-5-oxohexanoate <=> 3-Hydroxy-5-oxohexanoyl-CoA. 3-Hydroxy-5-oxohexanoate + Acetyl-CoA <=> 3-Hydroxy-5-oxohexanoyl-CoA + Acetate (R07832, EC 2.8.3.8). Catalysed by acetate CoA/acetoacetate CoA-transferase alpha subunit: A6A40_22155, A6A40_26170; acetate CoA/acetoacetate CoA-transferase beta subunit: A6A40_22150, A6A40_26175.
- Benzamide <=> Benzoate. Benzamide + H2O <=> Benzoate + Ammonia (R05590, EC 3.5.1.4). Catalysed by amidase: A6A40_22755, A6A40_29620, A6A40_29800, A6A40_29865.
- Trinitrotoluene <=> 4-Hydroxylamino-2,6-dinitrotoluene. Trinitrotoluene + 2 NADPH + 2 H+ <=> 4-Hydroxylamino-2,6-dinitrotoluene + 2 NADP+ + H2O (R08014, EC 1.-.-.-). Catalysed by N-ethylmaleimide reductase: A6A40_02250, A6A40_09740.
- 2,4-Diamino-6-nitrotoluene <=> 2,4-Diamino-6-hydroxylaminotoluene (R08034, EC 1.12.99.6). Catalysed by hydrogenase large subunit: A6A40_29095; hydrogenase small subunit: A6A40_29090; uptake hydrogenase small subunit: A6A40_29035; uptake hydrogenase large subunit: A6A40_27075, A6A40_29040.
- Trinitrotoluene <=> 4-Hydroxylamino-2,6-dinitrotoluene. Trinitrotoluene + 2 NADH + 2 H+ <=> 4-Hydroxylamino-2,6-dinitrotoluene + 2 NAD+ + H2O (R08017, EC 1.-.-.-). Catalysed by N-ethylmaleimide reductase: A6A40_02250, A6A40_09740.
- Trinitrotoluene <=> 2-Hydroxylamino-4,6-dinitrotoluene. Trinitrotoluene + 2 NADH + 2 H+ <=> 2-Hydroxylamino-4,6-dinitrotoluene + 2 NAD+ + H2O (R08042, EC 1.-.-.-). Catalysed by N-ethylmaleimide reductase: A6A40_02250, A6A40_09740.
- 3-Fluorocatechol <=> 2-Fluoro-cis,cis-muconate. 3-Fluorocatechol + Oxygen <=> 2-Fluoro-cis,cis-muconate (R08114, EC 1.13.11.1). Catalysed by catechol 1,2-dioxygenase: catA.
- 5-Fluoromuconolactone <=> 2-Maleylacetate. 5-Fluoromuconolactone + H2O <=> 2-Maleylacetate + Hydrofluoric acid (R08120, EC 3.1.1.45). Catalysed by carboxymethylenebutenolidase: A6A40_05735, A6A40_08470, A6A40_29545.
- 4-Fluorocatechol <=> 3-Fluoro-cis,cis-muconate. 4-Fluorocatechol + Oxygen <=> 3-Fluoro-cis,cis-muconate (R08115, EC 1.13.11.1). Catalysed by catechol 1,2-dioxygenase: catA.
- 3-Fluoro-cis,cis-muconate <=> 4-Fluoromuconolactone (R08116, EC 5.5.1.1). Catalysed by muconate cycloisomerase: A6A40_29940.
- 4-Fluoromuconolactone <=> 2-Maleylacetate. 4-Fluoromuconolactone + H2O <=> 2-Maleylacetate + Hydrofluoric acid (R08121, EC 3.1.1.45). Catalysed by carboxymethylenebutenolidase: A6A40_05735, A6A40_08470, A6A40_29545.
- L-Fucose <=> L-Fucono-1,5-lactone. L-Fucose + NAD+ <=> L-Fucono-1,5-lactone + NADH + H+ (R08926, EC 1.1.1.122). Catalysed by D-threo-aldose 1-dehydrogenase: A6A40_17120.
- 2-Dehydro-3-deoxy-L-fuconate <=> 2,4-Diketo-3-deoxy-L-fuconate. 2-Dehydro-3-deoxy-L-fuconate + NAD+ <=> 2,4-Diketo-3-deoxy-L-fuconate + NADH + H+ (R10690, EC 1.1.1.434). Catalysed by 2-dehydro-3-deoxy-L-fuconate 4-dehydrogenase: A6A40_29615.
- Tetrachlorocatechol <=> Tetrachloro-cis,cis-muconate. Tetrachlorocatechol + Oxygen <=> Tetrachloro-cis,cis-muconate (R09134, EC 1.13.11.1). Catalysed by catechol 1,2-dioxygenase: catA.
- 2,3,5-Trichlorodienelactone <=> 2,3,5-Trichloromaleylacetate. 2,3,5-Trichlorodienelactone + H2O <=> 2,3,5-Trichloromaleylacetate (R09136, EC 3.1.1.45). Catalysed by carboxymethylenebutenolidase: A6A40_05735, A6A40_08470, A6A40_29545.
- 2,3,5-Trichloromaleylacetate <=> 2,4-Dichloro-3-oxoadipate. 2,3,5-Trichloromaleylacetate + 2 NADH + 2 H+ <=> 2,4-Dichloro-3-oxoadipate + 2 NAD+ + Hydrochloric acid (R09137, EC 1.3.1.32). Catalysed by maleylacetate reductase: A6A40_29845.
- 2,3,5-Trichloromaleylacetate <=> 2,4-Dichloro-3-oxoadipate. 2,3,5-Trichloromaleylacetate + 2 NADPH + 2 H+ <=> 2,4-Dichloro-3-oxoadipate + 2 NADP+ + Hydrochloric acid (R09138, EC 1.3.1.32). Catalysed by maleylacetate reductase: A6A40_29845.
- Benzo[a]pyrene <=> Benzo[a]pyrene-cis-9,10-dihydrodiol. Benzo[a]pyrene + Oxygen + NADH + H+ <=> Benzo[a]pyrene-cis-9,10-dihydrodiol + NAD+ (R09159, EC 1.14.12.12). Catalysed by naphthalene 1,2-dioxygenase ferredoxin component: A6A40_17430.
- 3-Chloro-2-methyldienelactone <=> 3-Chloro-2-methylmaleylacetate. 3-Chloro-2-methyldienelactone + H2O <=> 3-Chloro-2-methylmaleylacetate (R09220, EC 3.1.1.45). Catalysed by carboxymethylenebutenolidase: A6A40_05735, A6A40_08470, A6A40_29545.
- 2-Chloro-5-methyl-cis-dienelactone <=> 2-Chloro-5-methylmaleylacetate. 2-Chloro-5-methyl-cis-dienelactone + H2O <=> 2-Chloro-5-methylmaleylacetate (R09222, EC 3.1.1.45). Catalysed by carboxymethylenebutenolidase: A6A40_05735, A6A40_08470, A6A40_29545.
- 2-Chloro-5-methylmaleylacetate <=> 5-Methylmaleylacetate. 2-Chloro-5-methylmaleylacetate + NADH + H+ <=> 5-Methylmaleylacetate + NAD+ + Hydrochloric acid (R09223, EC 1.3.1.32). Catalysed by maleylacetate reductase: A6A40_29845.
- 5-Methylmaleylacetate <=> 2-Methyl-3-oxoadipate. 5-Methylmaleylacetate + NADH + H+ <=> 2-Methyl-3-oxoadipate + NAD+ (R09224, EC 1.3.1.32). Catalysed by maleylacetate reductase: A6A40_29845.
- 2,4-Dinitrotoluene <=> 4-Methyl-5-nitrocatechol. 2,4-Dinitrotoluene + NADH + Oxygen + H+ <=> 4-Methyl-5-nitrocatechol + NAD+ + Nitrite (R09233, EC 1.14.12.24). Catalysed by naphthalene 1,2-dioxygenase ferredoxin component: A6A40_17430.
- Methanesulfonic acid <=> Sulfite. Methanesulfonic acid + Reduced FMN + Oxygen <=> FMN + Sulfite + H2O + Formaldehyde (R10206, EC 1.14.14.34, 1.14.14.5). Catalysed by FMN reductase: msuE (A6A40_18875); alkanesulfonate monooxygenase: A6A40_18770, ssuD (A6A40_18860).
- 3,24-Dioxocholest-4-en-26-oyl-CoA <=> 3-Oxochol-4-en-24-oyl-CoA. 3,24-Dioxocholest-4-en-26-oyl-CoA + CoA <=> 3-Oxochol-4-en-24-oyl-CoA + Propanoyl-CoA (R13467, EC 2.3.1.16). Catalysed by acetyl-CoA acyltransferase: A6A40_27710.
- 3,22-Dioxochol-4-en-24-oyl-CoA <=> 3-Oxopregnene-20-carboxyl-CoA. 3,22-Dioxochol-4-en-24-oyl-CoA + CoA <=> 3-Oxopregnene-20-carboxyl-CoA + Acetyl-CoA (R13471, EC 2.3.1.16). Catalysed by acetyl-CoA acyltransferase: A6A40_27710.
- 3-[(3aS,4S,5R,7aS)-5-Hydroxy-7a-methyl-1-oxooctahydro-1H-inden-4-yl]-3-oxopropanoyl-CoA <=> (3aS,4S,5R,7aS)-5-Hydroxy-7a-methyl-1-oxooctahydro-1H-indene-4-carboxyl-CoA + Acetyl-CoA. 3-[(3aS,4S,5R,7aS)-5-Hydroxy-7a-methyl-1-oxooctahydro-1H-inden-4-yl]-3-oxopropanoyl-CoA + CoA <=> (3aS,4S,5R,7aS)-5-Hydroxy-7a-methyl-1-oxooctahydro-1H-indene-4-carboxyl-CoA + Acetyl-CoA (R13479, EC 2.3.1.16). Catalysed by acetyl-CoA acyltransferase: A6A40_27710.
- 9-Carboxy-6-methyl-3,7-dioxononanoyl-CoA <=> 7-Carboxy-4-methyl-5-oxoheptanoyl-CoA. 9-Carboxy-6-methyl-3,7-dioxononanoyl-CoA + CoA <=> 7-Carboxy-4-methyl-5-oxoheptanoyl-CoA + Acetyl-CoA (R13483, EC 2.3.1.16). Catalysed by acetyl-CoA acyltransferase: A6A40_27710.
- 4-Nitrobenzoate <=> 4-Hydroxylaminobenzoate. 4-Nitrobenzoate + 2 NADPH + 2 H+ <=> 4-Hydroxylaminobenzoate + 2 NADP+ + H2O (R13557, EC 1.7.1.-). Catalysed by 4-nitrobenzoate reductase: A6A40_28010.

Other genes on the map
- A6A40_02640: CoA transferase [K01796; EC 5.1.99.4]
- A6A40_15470: 5-dehydro-4-deoxy-D-glucuronate isomerase [K01815; EC 5.3.1.17]
- A6A40_24810: 5-dehydro-4-deoxy-D-glucuronate isomerase [K01815; EC 5.3.1.17]
- A6A40_19005: hypothetical protein [K03533]
- A6A40_08155: 2Fe-2S ferredoxin [K04755]
- sfnG (A6A40_18880): dimethyl sulfone monooxygenase SfnG [K17228; EC 1.14.14.35]
- A6A40_22865: p-hydroxycinnamoyl CoA hydratase/lyase [K18383; EC 4.1.2.61]
- A6A40_24820: cupin domain-containing protein [K26933; EC 4.2.99.25]

This pathway is Microbial metabolism in diverse environments - Azospirillum humicireducens.
KEGG pathway ahu01120

Modules complete in this genome
- Pentose phosphate pathway, non-oxidative phase, fructose-6P => ribose-5P (M00007)
- Denitrification, nitrate => nitrogen (M00529)
- Assimilatory nitrate reduction, nitrate => ammonia (M00531)
- Nicotinate degradation, nicotinate => fumarate (M00622)
- Catechol ortho-cleavage, catechol => 3-oxoadipate (M00568)
- Phosphate acetyltransferase-acetate kinase pathway, acetyl-CoA => acetate (M00579)
- CAM (Crassulacean acid metabolism), dark (M00168)
- Reductive pentose phosphate cycle (Calvin cycle) (M00165)
- CAM (Crassulacean acid metabolism), light (M00169)
- Nitrogen fixation, nitrogen => ammonia (M00175)
